Pathway: Biosynthesis of amino acids - Rhodopseudomonas sp. P1
KEGG pathway rhoe01230
Organism: Rhodopseudomonas sp. P1 (Prokaryotes > Bacteria > Alphaproteobacteria > Rhodopseudomonas)
Derived from the reference map by orthology, which does not show that the pathway is active here.
Only part of this genome's gene assignments is listed here.
Class: Pathway map

[Valine/isoleucine biosynthesis, pyruvate => valine / 2-oxobutanoate => isoleucine (module M00019, complete in this genome)]
(1) Pyruvate => (S)-2-Acetolactate. (S)-2-Acetolactate + CO2 <=> 2 Pyruvate (R00226, EC 2.2.1.6). Catalysed by acetolactate synthase I/III small subunit: ilvN (LRC39_10290).
(2) (S)-2-Acetolactate <=> 3-Hydroxy-3-methyl-2-oxobutanoic acid (R05071, EC 1.1.1.86). Catalysed by ketol-acid reductoisomerase: ilvC (LRC39_10305).
(3) 3-Hydroxy-3-methyl-2-oxobutanoic acid => (R)-2,3-Dihydroxy-3-methylbutanoate. (R)-2,3-Dihydroxy-3-methylbutanoate + NADP+ <=> 3-Hydroxy-3-methyl-2-oxobutanoic acid + NADPH + H+ (R04440, EC 1.1.1.86). Catalysed by ketol-acid reductoisomerase: ilvC.
* Alternative to steps 2-3: (S)-2-Acetolactate => (R)-2,3-Dihydroxy-3-methylbutanoate. (R)-2,3-Dihydroxy-3-methylbutanoate + NADP+ <=> (S)-2-Acetolactate + NADPH + H+ (R04439, EC 1.1.1.86). Catalysed by ketol-acid reductoisomerase: ilvC.
(4) (R)-2,3-Dihydroxy-3-methylbutanoate => 3-Methyl-2-oxobutanoic acid. Reaction R04441.
(5) 3-Methyl-2-oxobutanoic acid <=> L-Valine. L-Valine + 2-Oxoglutarate <=> 3-Methyl-2-oxobutanoic acid + L-Glutamate (R01214, EC 2.6.1.42). Catalysed by branched-chain amino acid aminotransferase: LRC39_22095.
(6) New starting compound: 2-Oxobutanoate => (S)-2-Aceto-2-hydroxybutanoate. Pyruvate + 2-Oxobutanoate <=> (S)-2-Aceto-2-hydroxybutanoate + CO2 (R08648, EC 2.2.1.6). Catalysed by acetolactate synthase I/III small subunit: ilvN.
(7) (S)-2-Aceto-2-hydroxybutanoate <=> (R)-3-Hydroxy-3-methyl-2-oxopentanoate (R05069, EC 1.1.1.86). Catalysed by ketol-acid reductoisomerase: ilvC.
(8) (R)-3-Hydroxy-3-methyl-2-oxopentanoate => (R)-2,3-Dihydroxy-3-methylpentanoate. (R)-2,3-Dihydroxy-3-methylpentanoate + NADP+ <=> (R)-3-Hydroxy-3-methyl-2-oxopentanoate + NADPH + H+ (R05068, EC 1.1.1.86). Catalysed by ketol-acid reductoisomerase: ilvC.
(9) (R)-2,3-Dihydroxy-3-methylpentanoate => (S)-3-Methyl-2-oxopentanoic acid. Reaction R05070.
(10) (S)-3-Methyl-2-oxopentanoic acid <=> L-Isoleucine. L-Isoleucine + 2-Oxoglutarate <=> (S)-3-Methyl-2-oxopentanoic acid + L-Glutamate (R02199, EC 2.6.1.42). Catalysed by branched-chain amino acid aminotransferase: LRC39_22095.

[Lysine biosynthesis, succinyl-DAP pathway, aspartate => lysine (module M00016, complete in this genome)]
(1) L-Aspartate => 4-Phospho-L-aspartate. ATP + L-Aspartate <=> ADP + 4-Phospho-L-aspartate (R00480, EC 2.7.2.4). Catalysed by aspartate kinase: LRC39_03095.
(2) 4-Phospho-L-aspartate => L-Aspartate 4-semialdehyde. Reaction R02291.
(3) L-Aspartate 4-semialdehyde => (2S,4S)-4-Hydroxy-2,3,4,5-tetrahydrodipicolinate. Reaction R10147.
(4) (2S,4S)-4-Hydroxy-2,3,4,5-tetrahydrodipicolinate => 2,3,4,5-Tetrahydrodipicolinate. 2,3,4,5-Tetrahydrodipicolinate + NAD+ + H2O <=> (2S,4S)-4-Hydroxy-2,3,4,5-tetrahydrodipicolinate + NADH + H+ (R04198, EC 1.17.1.8). Catalysed by 4-hydroxy-tetrahydrodipicolinate reductase: dapB (LRC39_01735). Alternatively: 2,3,4,5-Tetrahydrodipicolinate + NADP+ + H2O <=> (2S,4S)-4-Hydroxy-2,3,4,5-tetrahydrodipicolinate + NADPH + H+ (R04199, EC 1.17.1.8). Catalysed by 4-hydroxy-tetrahydrodipicolinate reductase: dapB.
(5) 2,3,4,5-Tetrahydrodipicolinate => N-Succinyl-2-L-amino-6-oxoheptanedioate. Succinyl-CoA + 2,3,4,5-Tetrahydrodipicolinate + H2O <=> CoA + N-Succinyl-2-L-amino-6-oxoheptanedioate (R04365, EC 2.3.1.117). Catalysed by 2,3,4,5-tetrahydropyridine-2,6-dicarboxylate N-succinyltransferase: dapD (LRC39_03210).
(6) N-Succinyl-2-L-amino-6-oxoheptanedioate => N-Succinyl-LL-2,6-diaminoheptanedioate. Reaction R04475.
(7) N-Succinyl-LL-2,6-diaminoheptanedioate => LL-2,6-Diaminoheptanedioate. N-Succinyl-LL-2,6-diaminoheptanedioate + H2O <=> Succinate + LL-2,6-Diaminoheptanedioate (R02734, EC 3.5.1.18). Catalysed by succinyl-diaminopimelate desuccinylase: dapE (LRC39_03200).
(8) LL-2,6-Diaminoheptanedioate <=> meso-2,6-Diaminoheptanedioate (R02735, EC 5.1.1.7). Catalysed by diaminopimelate epimerase: dapF (LRC39_01280).
(9) meso-2,6-Diaminoheptanedioate => L-Lysine. meso-2,6-Diaminoheptanedioate <=> L-Lysine + CO2 (R00451, EC 4.1.1.20). Catalysed by diaminopimelate decarboxylase: lysA (LRC39_24055).

[Histidine biosynthesis, PRPP => histidine (module M00026, complete in this genome)]
(1) 5-Phospho-alpha-D-ribose 1-diphosphate => 1-(5-Phospho-D-ribosyl)-ATP. 1-(5-Phospho-D-ribosyl)-ATP + Diphosphate <=> ATP + 5-Phospho-alpha-D-ribose 1-diphosphate (R01071, EC 2.4.2.17). Catalysed by ATP phosphoribosyltransferase: hisG (LRC39_06105).
(2) 1-(5-Phospho-D-ribosyl)-ATP => Phosphoribosyl-AMP. Reaction R04035.
(3) Phosphoribosyl-AMP => 5-(5-Phospho-D-ribosylaminoformimino)-1-(5-phosphoribosyl)-imidazole-4-carboxamide. Phosphoribosyl-AMP + H2O <=> 5-(5-Phospho-D-ribosylaminoformimino)-1-(5-phosphoribosyl)-imidazole-4-carboxamide (R04037, EC 3.5.4.19). Catalysed by phosphoribosyl-AMP cyclohydrolase: hisI (LRC39_17365).
(4) 5-(5-Phospho-D-ribosylaminoformimino)-1-(5-phosphoribosyl)-imidazole-4-carboxamide => N-(5'-Phospho-D-1'-ribulosylformimino)-5-amino-1-(5''-phospho-D-ribosyl)-4-imidazolecarboxamide. Reaction R04640.
(5) N-(5'-Phospho-D-1'-ribulosylformimino)-5-amino-1-(5''-phospho-D-ribosyl)-4-imidazolecarboxamide => D-erythro-1-(Imidazol-4-yl)glycerol 3-phosphate. N-(5'-Phospho-D-1'-ribulosylformimino)-5-amino-1-(5''-phospho-D-ribosyl)-4-imidazolecarboxamide + L-Glutamine <=> D-erythro-1-(Imidazol-4-yl)glycerol 3-phosphate + 1-(5'-Phosphoribosyl)-5-amino-4-imidazolecarboxamide + L-Glutamate (R04558, EC 4.3.2.10). Catalysed by imidazole glycerol-phosphate synthase subunit HisF: hisF (LRC39_01600); imidazole glycerol-phosphate synthase subunit HisH: hisH (LRC39_01590).
(6) D-erythro-1-(Imidazol-4-yl)glycerol 3-phosphate => 3-(Imidazol-4-yl)-2-oxopropyl phosphate. Reaction R03457.
(7) 3-(Imidazol-4-yl)-2-oxopropyl phosphate => L-Histidinol phosphate. L-Histidinol phosphate + 2-Oxoglutarate <=> 3-(Imidazol-4-yl)-2-oxopropyl phosphate + L-Glutamate (R03243, EC 2.6.1.9). Catalysed by histidinol-phosphate aminotransferase: hisC (LRC39_22475).
(8) L-Histidinol phosphate => L-Histidinol. L-Histidinol phosphate + H2O <=> L-Histidinol + Orthophosphate (R03013, EC 3.1.3.15). Catalysed by histidinol-phosphatase: hisN (LRC39_04785).
(9) L-Histidinol => L-Histidinal. L-Histidinol + NAD+ <=> L-Histidinal + NADH + H+ (R03012, EC 1.1.1.23). Catalysed by histidinol dehydrogenase: hisD (LRC39_22980).
(10) L-Histidinal => L-Histidine. L-Histidinal + H2O + NAD+ <=> L-Histidine + NADH + H+ (R01163, EC 1.1.1.23). Catalysed by histidinol dehydrogenase: hisD.

[Glycolysis, core module involving three-carbon compounds (module M00002, complete in this genome)]
(1) Glycerone phosphate <=> D-Glyceraldehyde 3-phosphate. D-Glyceraldehyde 3-phosphate <=> Glycerone phosphate (R01015, EC 5.3.1.1). Catalysed by triosephosphate isomerase (TIM): tpiA (LRC39_14550).
(2) D-Glyceraldehyde 3-phosphate <=> 3-Phospho-D-glyceroyl phosphate. D-Glyceraldehyde 3-phosphate + Orthophosphate + NAD+ <=> 3-Phospho-D-glyceroyl phosphate + NADH + H+ (R01061, EC 1.2.1.12). Catalysed by glyceraldehyde 3-phosphate dehydrogenase (phosphorylating): gap (LRC39_05015).
(3) 3-Phospho-D-glyceroyl phosphate <=> 3-Phospho-D-glycerate. Reaction R01512.
(4) 3-Phospho-D-glycerate <=> 2-Phospho-D-glycerate. 2-Phospho-D-glycerate <=> 3-Phospho-D-glycerate (R01518, EC 5.4.2.12). Catalysed by 2,3-bisphosphoglycerate-independent phosphoglycerate mutase: gpmI (LRC39_01740).
(5) 2-Phospho-D-glycerate <=> Phosphoenolpyruvate. 2-Phospho-D-glycerate <=> Phosphoenolpyruvate + H2O (R00658, EC 4.2.1.11). Catalysed by enolase 1/2/3: eno (LRC39_14470).
(6) Phosphoenolpyruvate => Pyruvate. ATP + Pyruvate <=> ADP + Phosphoenolpyruvate (R00200, EC 2.7.1.40). Catalysed by pyruvate kinase: LRC39_11470.

[Pentose phosphate pathway, non-oxidative phase, fructose-6P => ribose-5P (module M00007, complete in this genome)]
(1) D-Fructose 6-phosphate + D-Glyceraldehyde 3-phosphate <=> D-Erythrose 4-phosphate + D-Xylulose 5-phosphate (R01067, EC 2.2.1.1). Catalysed by transketolase: tkt (LRC39_05020), tkt (LRC39_23515).
(2) D-Erythrose 4-phosphate + D-Fructose 6-phosphate <=> Sedoheptulose 7-phosphate + D-Glyceraldehyde 3-phosphate. Sedoheptulose 7-phosphate + D-Glyceraldehyde 3-phosphate <=> D-Erythrose 4-phosphate + D-Fructose 6-phosphate (R08575, EC 2.2.1.2). Catalysed by transaldolase / glucose-6-phosphate isomerase: LRC39_18645.
(3) Sedoheptulose 7-phosphate + D-Glyceraldehyde 3-phosphate <=> D-Ribose 5-phosphate + D-Xylulose 5-phosphate (R01641, EC 2.2.1.1). Catalysed by transketolase: tkt.
(4) D-Xylulose 5-phosphate <=> D-Ribulose 5-phosphate. D-Ribulose 5-phosphate <=> D-Xylulose 5-phosphate (R01529, EC 5.1.3.1). Catalysed by ribulose-phosphate 3-epimerase: rpe (LRC39_19570).
(5) D-Ribulose 5-phosphate <=> D-Ribose 5-phosphate. D-Ribose 5-phosphate <=> D-Ribulose 5-phosphate (R01056, EC 5.3.1.6). Catalysed by ribose 5-phosphate isomerase A: rpiA (LRC39_10065).

[Shikimate pathway, phosphoenolpyruvate + erythrose-4P => chorismate (module M00022, complete in this genome)]
(1) Phosphoenolpyruvate + D-Erythrose 4-phosphate => 2-Dehydro-3-deoxy-D-arabino-heptonate 7-phosphate. Reaction R01826.
(2) 2-Dehydro-3-deoxy-D-arabino-heptonate 7-phosphate => 3-Dehydroquinate. 2-Dehydro-3-deoxy-D-arabino-heptonate 7-phosphate <=> 3-Dehydroquinate + Orthophosphate (R03083, EC 4.2.3.4). Catalysed by 3-dehydroquinate synthase: aroB (LRC39_02560).
(3) 3-Dehydroquinate => 3-Dehydroshikimate. 3-Dehydroquinate <=> 3-Dehydroshikimate + H2O (R03084, EC 4.2.1.10). Catalysed by 3-dehydroquinate dehydratase II: aroQ (LRC39_12455).
(4) 3-Dehydroshikimate => Shikimate. Reaction R02413.
(5) Shikimate => Shikimate 3-phosphate. Reaction R02412.
(6) Shikimate 3-phosphate => 5-O-(1-Carboxyvinyl)-3-phosphoshikimate. Phosphoenolpyruvate + Shikimate 3-phosphate <=> Orthophosphate + 5-O-(1-Carboxyvinyl)-3-phosphoshikimate (R03460, EC 2.5.1.19). Catalysed by 3-phosphoshikimate 1-carboxyvinyltransferase: aroA (LRC39_00330).
(7) 5-O-(1-Carboxyvinyl)-3-phosphoshikimate => Chorismate. 5-O-(1-Carboxyvinyl)-3-phosphoshikimate <=> Chorismate + Orthophosphate (R01714, EC 4.2.3.5). Catalysed by chorismate synthase: aroC (LRC39_06400).

[Arginine biosynthesis, ornithine => arginine (module M00844, complete in this genome)]
(1) Carbamoyl phosphate + L-Ornithine => L-Citrulline. Carbamoyl phosphate + L-Ornithine <=> Orthophosphate + L-Citrulline (R01398, EC 2.1.3.3). Catalysed by ornithine carbamoyltransferase: argF (LRC39_24235).
(2) L-Citrulline + L-Aspartate => N-(L-Arginino)succinate. ATP + L-Citrulline + L-Aspartate <=> AMP + Diphosphate + N-(L-Arginino)succinate (R01954, EC 6.3.4.5). Catalysed by argininosuccinate synthase: argG (LRC39_02005).
(3) N-(L-Arginino)succinate => L-Arginine + Fumarate. N-(L-Arginino)succinate <=> Fumarate + L-Arginine (R01086, EC 4.3.2.1). Catalysed by argininosuccinate lyase: argH (LRC39_24065).

[Citrate cycle, first carbon oxidation, oxaloacetate => 2-oxoglutarate (module M00010, complete in this genome)]
(1) Oxaloacetate + Acetyl-CoA => Citrate. Citrate + CoA <=> Acetyl-CoA + H2O + Oxaloacetate (R00351, EC 2.3.3.1). Catalysed by citrate synthase: gltA (LRC39_14645).
(2) Citrate => Isocitrate. Citrate <=> cis-Aconitate + H2O (R01325, EC 4.2.1.3). Catalysed by aconitate hydratase A / 2-methylisocitrate dehydratase: acnA (LRC39_01005). Then: Isocitrate <=> cis-Aconitate + H2O (R01900, EC 4.2.1.3). Catalysed by aconitate hydratase A / 2-methylisocitrate dehydratase: acnA. Alternatively: Citrate <=> Isocitrate (R01324, EC 4.2.1.3). Catalysed by aconitate hydratase A / 2-methylisocitrate dehydratase: acnA.
(3) Isocitrate => 2-Oxoglutarate. Reaction R01899 then R00268 or R00267 or R00709.

[Proline biosynthesis, glutamate => proline (module M00015, complete in this genome)]
(1) L-Glutamate => L-Glutamyl 5-phosphate. ATP + L-Glutamate <=> ADP + L-Glutamyl 5-phosphate (R00239, EC 2.7.2.11). Catalysed by glutamate 5-kinase: proB (LRC39_00805).
(2) L-Glutamyl 5-phosphate => L-Glutamate 5-semialdehyde. Reaction R03313.
(3) L-Glutamate 5-semialdehyde => (S)-1-Pyrroline-5-carboxylate. L-Glutamate 5-semialdehyde <=> (S)-1-Pyrroline-5-carboxylate + H2O (R03314). Non-enzymatic.
(4) (S)-1-Pyrroline-5-carboxylate => L-Proline. L-Proline + NADP+ <=> (S)-1-Pyrroline-5-carboxylate + NADPH + H+ (R01251, EC 1.5.1.2). Catalysed by pyrroline-5-carboxylate reductase: proC (LRC39_22070).

[Methionine biosynthesis, aspartate => homoserine => methionine (module M00017, partly present)]
(1) L-Aspartate => 4-Phospho-L-aspartate. Reaction R00480 (LRC39_03095), as in step 1 of module M00016.
(2) 4-Phospho-L-aspartate => L-Aspartate 4-semialdehyde. Reaction R02291.
(3) L-Aspartate 4-semialdehyde => L-Homoserine. Reaction R01773 or R01775.
(4) L-Homoserine => O-Succinyl-L-homoserine. Reaction R01777.
(5) O-Succinyl-L-homoserine => L-Cystathionine. Reaction R03260.
(6) From the product of step 3: L-Homoserine => O-Phospho-L-homoserine. ATP + L-Homoserine <=> ADP + O-Phospho-L-homoserine (R01771, EC 2.7.1.39). Catalysed by homoserine kinase type II: LRC39_21575.
(7) O-Phospho-L-homoserine => L-Cystathionine. Reaction R13363.
(8) L-Cystathionine => L-Homocysteine. L-Cystathionine + H2O <=> L-Homocysteine + Ammonia + Pyruvate (R01286, EC 4.4.1.13). Catalysed by cysteine-S-conjugate beta-lyase: metC (LRC39_13040).
(9) L-Homocysteine => L-Methionine. 5-Methyltetrahydrofolate + L-Homocysteine <=> Tetrahydrofolate + L-Methionine (R00946, EC 2.1.1.13). Catalysed by 5-methyltetrahydrofolate--homocysteine methyltransferase: metH (LRC39_19005). Alternatively: 5-Methyltetrahydropteroyltri-L-glutamate + L-Homocysteine <=> Tetrahydropteroyltri-L-glutamate + L-Methionine (R04405, EC 2.1.1.14). Catalysed by 5-methyltetrahydropteroyltriglutamate--homocysteine methyltransferase: LRC39_11245.

[Isoleucine biosynthesis, pyruvate => 2-oxobutanoate (module M00535, partly present)]
(1) Pyruvate => (R)-2-Methylmalate. Reaction R07399.
(2) (R)-2-Methylmalate => 2-Methylmaleate. (R)-2-Methylmalate <=> 2-Methylmaleate + H2O (R03896, EC 4.2.1.35). Catalysed by 3-isopropylmalate/(R)-2-methylmalate dehydratase large subunit: leuC (LRC39_01220); 3-isopropylmalate/(R)-2-methylmalate dehydratase small subunit: leuD (LRC39_01190).
(3) 2-Methylmaleate => D-erythro-3-Methylmalate. 2-Methylmaleate + H2O <=> D-erythro-3-Methylmalate (R03898, EC 4.2.1.35). Catalysed by 3-isopropylmalate/(R)-2-methylmalate dehydratase large subunit: leuC; 3-isopropylmalate/(R)-2-methylmalate dehydratase small subunit: leuD.
(4) D-erythro-3-Methylmalate => 2-Oxobutanoate. 2-Oxobutanoate + CO2 + NADH + H+ <=> D-erythro-3-Methylmalate + NAD+ (R00994, EC 1.1.1.85). Catalysed by 3-isopropylmalate dehydrogenase: leuB (LRC39_01150).

[Further reactions]
* N-Acetyl-L-glutamate => N-Acetyl-L-glutamate 5-phosphate. ATP + N-Acetyl-L-glutamate <=> ADP + N-Acetyl-L-glutamate 5-phosphate (R02649, EC 2.7.2.8). Catalysed by acetylglutamate kinase: argB (LRC39_03230).
* N-Acetyl-L-glutamate 5-phosphate => N-Acetyl-L-glutamate 5-semialdehyde. N-Acetyl-L-glutamate 5-semialdehyde + Orthophosphate + NADP+ <=> N-Acetyl-L-glutamate 5-phosphate + NADPH + H+ (R03443, EC 1.2.1.38). Catalysed by N-acetyl-gamma-glutamyl-phosphate reductase: argC (LRC39_12725).
* L-Methionine => S-Adenosyl-L-methionine. Orthophosphate + Diphosphate + S-Adenosyl-L-methionine <=> ATP + L-Methionine + H2O (R00177, EC 2.5.1.6). Catalysed by S-adenosylmethionine synthetase: metK (LRC39_20505).
* Indoleglycerol phosphate => L-Tryptophan. L-Serine + Indoleglycerol phosphate <=> L-Tryptophan + D-Glyceraldehyde 3-phosphate + H2O (R02722, EC 4.2.1.20). Catalysed by tryptophan synthase alpha chain: trpA (LRC39_00375); tryptophan synthase beta chain: LRC39_07915.
* L-Arginine => L-Ornithine + Urea. L-Arginine + H2O <=> L-Ornithine + Urea (R00551, EC 3.5.3.1). Catalysed by arginase: rocF (LRC39_23990).
* O-Phospho-L-homoserine => L-Threonine. O-Phospho-L-homoserine + H2O <=> L-Threonine + Orthophosphate (R01466, EC 4.2.3.1). Catalysed by threonine synthase: thrC (LRC39_04415).
* D-Fructose 1,6-bisphosphate <=> D-Glyceraldehyde 3-phosphate. D-Fructose 1,6-bisphosphate <=> Glycerone phosphate + D-Glyceraldehyde 3-phosphate (R01068, EC 4.1.2.13). Catalysed by fructose-bisphosphate aldolase, class II: fba (LRC39_23510).
* O-Phospho-L-serine => L-Serine. O-Phospho-L-serine + H2O <=> L-Serine + Orthophosphate (R00582, EC 3.1.3.3). Catalysed by phosphoserine phosphatase: serB (LRC39_10275).
* Phenylpyruvate => L-Phenylalanine. L-Phenylalanine + 2-Oxoglutarate <=> Phenylpyruvate + L-Glutamate (R00694, EC 2.6.1.9). Catalysed by histidinol-phosphate aminotransferase: hisC.
* 3-(4-Hydroxyphenyl)pyruvate => L-Tyrosine. L-Tyrosine + 2-Oxoglutarate <=> 3-(4-Hydroxyphenyl)pyruvate + L-Glutamate (R00734, EC 2.6.1.9). Catalysed by histidinol-phosphate aminotransferase: hisC.
* O-Acetyl-L-serine + Hydrogen sulfide => L-Cysteine. O-Acetyl-L-serine + Hydrogen sulfide <=> L-Cysteine + Acetate (R00897, EC 2.5.1.47). Catalysed by cysteine synthase: cysK (LRC39_02850).
* alpha-Isopropylmalate => (2R,3S)-3-Isopropylmalate. (2R,3S)-3-Isopropylmalate <=> alpha-Isopropylmalate (R10170, EC 4.2.1.33). Catalysed by 3-isopropylmalate/(R)-2-methylmalate dehydratase large subunit: leuC; 3-isopropylmalate/(R)-2-methylmalate dehydratase small subunit: leuD.
* (2R,3S)-3-Isopropylmalate => 4-Methyl-2-oxopentanoate. (2R,3S)-3-Isopropylmalate + NAD+ <=> 4-Methyl-2-oxopentanoate + CO2 + NADH + H+ (R10052, EC 1.1.1.85). Catalysed by 3-isopropylmalate dehydrogenase: leuB.
* L-Aspartate => L-Asparagine. ATP + L-Aspartate + L-Glutamine + H2O <=> AMP + Diphosphate + L-Asparagine + L-Glutamate (R00578, EC 6.3.5.4). Catalysed by asparagine synthase (glutamine-hydrolysing): asnB (LRC39_20755).
* L-Glutamine => L-Glutamate. 2 L-Glutamate + NADP+ <=> L-Glutamine + 2-Oxoglutarate + NADPH + H+ (R00114, EC 1.4.1.13). Catalysed by glutamate synthase (NADPH) large chain: gltB (LRC39_04705).
* (S)-1-Pyrroline-5-carboxylate => L-Proline. L-Proline + NAD+ <=> (S)-1-Pyrroline-5-carboxylate + NADH + H+ (R01248, EC 1.5.1.2). Catalysed by pyrroline-5-carboxylate reductase: proC.
* O-Phospho-L-serine => L-Cysteine. O-Phospho-L-serine + Hydrogen sulfide <=> L-Cysteine + Orthophosphate (R07274, EC 2.5.1.47). Catalysed by cysteine synthase: cysK.
* L-Histidinol => L-Histidine. L-Histidinol + 2 NAD+ + H2O <=> L-Histidine + 2 NADH + 2 H+ (R01158, EC 1.1.1.23). Catalysed by histidinol dehydrogenase: hisD.
* L-Leucine <=> 4-Methyl-2-oxopentanoate. L-Leucine + 2-Oxoglutarate <=> 4-Methyl-2-oxopentanoate + L-Glutamate (R01090, EC 2.6.1.42). Catalysed by branched-chain amino acid aminotransferase: LRC39_22095.

[Modules complete in this genome]
* Valine/isoleucine biosynthesis, pyruvate => valine / 2-oxobutanoate => isoleucine (M00019)
* Cysteine biosynthesis, serine => cysteine (M00021)
* Shikimate pathway, phosphoenolpyruvate + erythrose-4P => chorismate (M00022)
* Tryptophan biosynthesis, chorismate => tryptophan (M00023)
* Histidine biosynthesis, PRPP => histidine (M00026)
* Ornithine biosynthesis, glutamate => ornithine (M00028)
* Citrate cycle, first carbon oxidation, oxaloacetate => 2-oxoglutarate (M00010)
* Glycolysis, core module involving three-carbon compounds (M00002)
* Pentose phosphate pathway, non-oxidative phase, fructose-6P => ribose-5P (M00007)
* Proline biosynthesis, glutamate => proline (M00015)
* Lysine biosynthesis, succinyl-DAP pathway, aspartate => lysine (M00016)
* Isoleucine biosynthesis, threonine => 2-oxobutanoate => isoleucine (M00570)
* Leucine biosynthesis, 2-oxoisovalerate => 2-oxoisocaproate (M00432)
* Arginine biosynthesis, ornithine => arginine (M00844)
